Alanine and Aspartate Metabolism in Salmonella enterica subsp. enterica serovar Typhimurium str. LT2
Subsystem of salmonella_fbc (bmoreau/cobrapy), a genome-scale metabolic model of Salmonella enterica subsp. enterica serovar Typhimurium str. LT2. It holds 10 reactions and 12 genes.

1. alanine racemase, EC 5.1.1.1
   L-Alanine <-> D-Alanine  (cytoplasm)
   Genes: alr or dadX

2. D Amino acid dehydrogenase, EC 1.4.99.1
   D-Alanine + Flavin-adenine-dinucleotide-oxidized + H2O -> Flavin-adenine-dinucleotide-reduced + Pyruvate + Ammonium  (cytoplasm)
   Genes: dadA

3. L alanine transaminase, EC 2.6.1.2
   2-Oxoglutarate + L-Alanine <-> Pyruvate + L-Glutamate  (cytoplasm)

4. aspartate transaminase, EC 2.6.1.1
   L-Aspartate + 2-Oxoglutarate <-> L-Glutamate + Oxaloacetate  (cytoplasm)
   Genes: aspC

5. L asparaginase, EC 3.5.1.1, 3.5.1.38, 3.5.5.4
   H2O + L-Asparagine -> Ammonium + L-Aspartate  (periplasm)
   Genes: ansB

6. Valine pyruvate aminotransferase
   3-Methyl-2-oxobutanoate + L-Alanine -> Pyruvate + L-Valine  (cytoplasm)
   Genes: avtA

7. L asparaginase, EC 3.5.1.1, 3.5.1.38, 3.5.5.4
   H2O + L-Asparagine -> Ammonium + L-Aspartate  (cytoplasm)
   Genes: ansA or ybiK or STM3598

8. asparagine synthase glutamine hydrolysing, EC 6.3.5.4
   L-Glutamine + ATP + H2O + L-Aspartate -> L-Asparagine + L-Glutamate + H + Diphosphate + AMP  (cytoplasm)
   Genes: asnB

9. asparagine synthetase, EC 6.3.1.1, 6.3.5.4
   ATP + L-Aspartate + Ammonium -> AMP + L-Asparagine + H + Diphosphate  (cytoplasm)
   Genes: asnA

10. L aspartase, EC 4.3.1.1
   L-Aspartate -> Fumarate + Ammonium  (cytoplasm)
   Genes: aspA